Atrazine degradation - Enterobacter sp. YSU
KEGG pathway enty00791
Organism: Enterobacter sp. YSU (Prokaryotes > Bacteria > Enterobacteria > Enterobacter)
The steps and any description are KEGG's general ones. This genome's genes are matched to them by orthology.
Only part of this genome's gene assignments is listed here.
Class: Metabolism > Xenobiotics biodegradation and metabolism

Reactions
* Urea => CO2. Urea + H2O <=> CO2 + 2 Ammonia (R00131, EC 3.5.1.5). Catalysed by urease subunit alpha: ureC (H2Z33_11805).
* Urea => HCO3-. Urea + 2 H2O <=> HCO3- + 2 Ammonia (R13420, EC 3.5.1.5). Catalysed by urease subunit alpha: ureC.
